One subsystem of 69823.0 (lanl/friendlyNets), a genome-scale metabolic model of Selenomonas sputigena: 18 reactions and 18 genes.
The model file names no subsystems; reactions are grouped by the subsystem or pathway that their identifiers have in BiGG, VMH, KEGG or MetaCyc, so a group may be only a fragment of its pathway.

1. phosphoenolpyruvate:D-arabinose-5-phosphate C-(1-carboxyvinyl)transferase (phosphate-hydrolysing, 2-carboxy-2-oxoethyl-forming), EC 2.5.1.55, 4.1.2.16
   H2O + Phosphoenolpyruvate + D-Arabinose5-phosphate => 3-Deoxy-D-manno-octulosonate8-phosphate + Phosphate  (cytosol)
   Genes: WP_265071832.1

2. 3-Deoxy-D-manno-octulosonate-8-phosphate 8-phosphohydrolase, EC 3.1.3.45
   H2O + 3-Deoxy-D-manno-octulosonate8-phosphate => KDO + Phosphate  (cytosol)
   Genes: WP_265070954.1

3. CTP:3-deoxy-D-manno-octulosonate cytidylyltransferase, EC 2.7.7.38
   CTP + KDO => CMP-KDO + PPi + H+  (cytosol)
   Genes: WP_265070953.1

4. CMP-3-deoxy-D-manno-oct-2-ulosonate:(KDO)-lipid IVA 3-deoxy-D-manno-oct-2-ulosonate transferase, EC 2.4.99.13
   KDO-lipid IV(A) + CMP-KDO <=> CMP + H+ + kdo2-lipid iva  (cytosol)
   Genes: WP_265070952.1

5. Endotoxin Synthesis (lauroyl transferase), EC 2.3.1.-, 2.3.1.241
   kdo2-lipid iva + Dodecanoyl-ACP => Lauroyl-KDO2-lipid IV(A) + ACP  (cytosol)
   Genes: WP_198003331.1 or WP_265070989.1

6. CMP-3-deoxy-D-manno-oct-2-ulosonate:lipid IVA 3-deoxy-D-manno-oct-2-ulosonate transferase, EC 2.4.99.12
   CMP-KDO + Lipid IV(A) <=> CMP + H+ + KDO-lipid IV(A)  (cytosol)
   Genes: WP_265070952.1

7. D-glycero-beta-D-manno-heptose-7-phosphate aldose-ketose-isomerase, EC 5.3.1.28
   Sedoheptulose7-phosphate <=> D-Glycero-D-manno-heptose7-phosphate  (cytosol)
   Genes: WP_265070634.1

8. ATP:D-glycero-beta-D-manno-heptose 7-phosphate 1-phosphotransferase, EC 2.7.1.167
   D-Glycero-D-manno-heptose7-phosphate + ATP => D-Glycero-D-manno-heptose1-7-bisphosphate + ADP + H+  (cytosol)
   Genes: WP_009647201.1 or WP_265070231.1 or WP_265070234.1 or WP_009647201.1 or WP_265070231.1 or WP_265070234.1

9. D-glycero-beta-D-manno-heptose 1,7-bisphosphate 7-phosphohydrolase, EC 3.1.3.82
   H2O + D-Glycero-D-manno-heptose1-7-bisphosphate => D-Glycero-D-manno-heptose1-phosphate + Phosphate  (cytosol)
   Genes: WP_265070229.1

10. ATP:D-glycero-beta-D-manno-heptose 1-phosphate adenylyltransferase, EC 2.7.7.70
   ATP + D-Glycero-D-manno-heptose1-phosphate => ADP-D-glycero-D-manno-heptose + PPi  (cytosol)
   Genes: WP_009647201.1 or WP_265070231.1 or WP_265070234.1 or WP_009647201.1 or WP_265070231.1 or WP_265070234.1

11. ADP-D-glycero-D-manno-heptose 6-epimerase, EC 5.1.3.20
   ADP-D-glycero-D-manno-heptose <=> ADP-L-glycero-D-manno-heptose  (cytosol)
   Genes: WP_265070230.1

12. (R)-3-Hydroxytetradecanoly-[acyl-carrier-protein]:UDP-N-acetyl-glucosamine 3-O-(3-hydroxytetradecanoyl)transferase, EC 2.3.1.129
   UDP-N-acetylglucosamine + H+ + HMA => UDP-3-O-(beta-hydroxymyristoyl)-N-acetylglucosamine + ACP  (cytosol)
   Genes: WP_006191257.1 or WP_006190689.1

13. UDP-3-O-[(3R)-3-hydroxymyristoyl]-N-acetylglucosamine amidohydrolase, EC 3.5.1.108
   UDP-3-O-(beta-hydroxymyristoyl)-N-acetylglucosamine + H2O <=> Acetate + UDP-3-O-(beta-hydroxymyristoyl)-D-glucosamine  (cytosol)
   Genes: WP_265070948.1

14. (3R)-3-hydroxymyristoyl-[acyl-carrier protein]:UDP-3-O-[(3R)-3-hydroxymyristoyl]-alpha-D-glucosamine N-acetyltransferase, EC 2.3.1.191
   UDP-3-O-(beta-hydroxymyristoyl)-D-glucosamine + HMA => UDP-2,3-bis(3-hydroxytetradecanoyl)glucosamine + ACP  (cytosol)
   Genes: WP_265070988.1

15. UDP-2,3-bis(3-hydroxytetradecanoyl)glucosamine:2,3-bis-(3-hydroxytetradecanoyl)-alpha-D-glucosaminyl-1-phosphate 2,3-bis(3-hydroxytetradecanoyl)-glucosaminyltransferase, EC 2.4.1.182
   UDP-2,3-bis(3-hydroxytetradecanoyl)glucosamine + Lipid X <=> UDP + Lipid A disaccharide  (cytosol)
   Genes: WP_265070950.1

16. ATP:2,3,2',3'-tetrakis(3-hydroxytetradecanoyl)-D-glucosaminyl-beta-D-1,6-glucosaminyl-alpha-phosphate 4-O'-phosphotransferase, EC 2.7.1.130
   Lipid A disaccharide + ATP => Lipid IV(A) + ADP + H+  (cytosol)
   Genes: WP_265070952.1

17. UDP-2,3-bis[(3R)-3-hydroxymyristoyl]-alpha-D-glucosamine 2,3-bis[(3R)-3-hydroxymyristoyl]-beta-D-glucosaminyl 1-phosphate phosphohydrolase, EC 3.6.1.54
   H2O + UDP-2,3-bis(3-hydroxytetradecanoyl)glucosamine => 2 H+ + UMP + Lipid X  (cytosol)
   Genes: WP_265070949.1

18. D-glycero-alpha-D-manno-heptose 7-phosphate aldose-ketose-isomerase, EC 5.3.1.28
   Sedoheptulose7-phosphate <=> (5R)-5-[(1R)-1-hydroxy-2-(phosphonatooxy)ethyl]-alpha-D-lyxopyranose  (cytosol)
   Genes: WP_265070634.1

Genes: WP_265070952.1, WP_265071832.1, WP_009647201.1, WP_265070231.1, WP_265070234.1, WP_265070954.1, WP_265070229.1, WP_265070950.1, WP_265070988.1, WP_265070634.1, WP_265070948.1, WP_265070953.1, WP_198003331.1, WP_265070989.1, WP_006191257.1, WP_006190689.1, WP_265070949.1, WP_265070230.1

Subsystem: Lipopolysaccharide biosynthesis